One subsystem of BiGGr 562_11317, a genome-scale metabolic model of Escherichia coli (genome 562.11317): 9 reactions and 13 genes.
The model file names no subsystems; reactions are grouped by the subsystem or pathway that their identifiers have in BiGG, VMH, KEGG or MetaCyc, so a group may be only a fragment of its pathway.

1. alanine racemase, EC 5.1.1.1
   L-alanine <-> D-alanine  (cytosol)
   Genes: MMJEMHGJ_02857 or MMJEMHGJ_00012

2. D-Amino acid dehydrogenase
   Flavin adenine dinucleotide oxidized + D-alanine + water -> FADH2(2-) + ammonium + pyruvate  (cytosol)
   Genes: MMJEMHGJ_02858

3. L-alanine transaminase, EC 2.6.1.2
   2-oxoglutarate(2-) + L-alanine <-> L-glutamate(1-) + pyruvate  (cytosol)
   Genes: MMJEMHGJ_01737 or MMJEMHGJ_01660

4. aspartate transaminase, EC 2.6.1.1
   2-oxoglutarate(2-) + L-aspartate(1-) <-> L-glutamate(1-) + oxaloacetate(2-)  (cytosol)
   Genes: MMJEMHGJ_03127 or MMJEMHGJ_00011

5. L-asparaginase, EC 3.5.1.1, 3.5.1.38, 3.5.5.4
   L-asparagine + water -> L-aspartate(1-) + ammonium  (periplasm)
   Genes: MMJEMHGJ_01103

6. L-aspartase, EC 4.3.1.1
   L-aspartate(1-) -> fumarate(2-) + ammonium  (cytosol)
   Genes: MMJEMHGJ_04347

7. L-asparaginase, EC 3.5.1.1, 3.5.1.38, 3.5.5.4
   L-asparagine + water -> L-aspartate(1-) + ammonium  (cytosol)
   Genes: MMJEMHGJ_02302 or MMJEMHGJ_03274

8. asparagine synthetase, EC 6.3.1.1, 6.3.5.4
   L-aspartate(1-) + ATP(4-) + ammonium -> adenosine 5'-monophosphate(2-) + L-asparagine + hydron + diphosphate(3-)  (cytosol)
   Genes: MMJEMHGJ_00323 or MMJEMHGJ_03438

9. asparagine synthase (glutamine-hydrolysing), EC 6.3.5.4
   L-aspartate(1-) + ATP(4-) + L-glutamine + water -> adenosine 5'-monophosphate(2-) + L-asparagine + L-glutamate(1-) + hydron + diphosphate(3-)  (cytosol)
   Genes: MMJEMHGJ_03438

Subsystem: Alanine and Aspartate Metabolism